One subsystem of Lla_GSM (Fxe/biomodels), a genome-scale metabolic model of an organism or community that the file does not name: 12 reactions.

reaction | equation | compartment | EC | gene rule | PMID
ATPm | ATP => ADP + phosphate | cytoplasm | - | - | -
LIPass | 4.3 lysophosphatidylglycerol + 4 monoglucosyl diacylglycerol + 30.3 diglucosyl diacylglycerol + 18.9 phosphatidylglycerol + 42.5 cardiolipin => 100 LIP | cytoplasm | - | - | -
BIOMass | 4.201 PROT + 19 ATP + 0.032 LIP + 0.064 POLYS + 0.119 PG + 0.329 RNA + 0.074 DNA + 0.015 LTA => 19 ADP + BIOMASS + 19 phosphate | cytoplasm | - | - | -
BIOMass | 4.201 PROT + 0.032 LIP + 0.064 POLYS + 0.119 PG + 0.329 RNA + 0.074 DNA + 0.015 LTA => BIOMASS | cytoplasm | - | - | -
BIOMass | 4.201 PROT + 26 ATP + 0.032 LIP + 0.064 POLYS + 0.119 PG + 0.329 RNA + 0.074 DNA + 0.015 LTA => 26 ADP + BIOMASS + 26 phosphate | cytoplasm | - | - | -
DNAass | 137.2 ATP + 32.3 dAMP + 32.3 dTMP + 17.7 dCMP + 17.7 dGMP => 137.2 ADP + 100 DNA + 100 diphosphate + 137.2 phosphate | cytoplasm | - | - | -
BIOMass | 4.201 PROT + 0.064 POLYS + 0.119 PG + 0.329 RNA + 0.074 DNA + 0.015 LTA => BIOMASS | cytoplasm | - | - | -
PROTass | 430.6 ATP + 8 L-alanine + 3.3 L-glutamate + 6.2 L-isoleucine + 2.7 L-tyrosine + 7 L-lysine + 1.7 L-tryptophan + 6 L-asparagine + 8.8 L-leucine + 7.4 L-valine + 4.2 L-arginine + 3.6 L-proline + 6.5 L-glutamine + 3.8 L-phenylalanine + 3.5 L-cysteine + 1.6 L-histidine + 2.7 L-aspartate + 2.5 L-methionine + 5.8 L-threonine + 5.2 L-serine + 9.4 glycine => 100 PROT + 430.6 ADP + 430.6 phosphate | cytoplasm | - | - | -
RNAass | 40 ATP + 20 CMP + 32.2 GMP + 26.2 AMP + 21.6 UMP => 40 ADP + 100 RNA + 100 diphosphate + 40 phosphate | cytoplasm | - | - | -
DNAass | 137.2 ATP + 32.3 dAMP + 32.3 dTMP + 17.7 dCMP + 17.7 dGMP => 137.2 ADP + 100 DNA + 137.2 phosphate | cytoplasm | - | - | -
RNAass | 40 ATP + 20 CMP + 32.2 GMP + 26.2 AMP + 21.6 UMP => 40 ADP + 100 RNA + 40 phosphate | cytoplasm | - | - | -
PROTass | 430.6 ATP + 8.6 L-alanine + 3.6 L-glutamate + 6.1 L-isoleucine + 2.7 L-tyrosine + 7.2 L-lysine + 1.7 L-tryptophan + 5.9 L-asparagine + 8.7 L-leucine + 7.2 L-valine + 4.1 L-arginine + 3.5 L-proline + 6.4 L-glutamine + 3.8 L-phenylalanine + 3.4 L-cysteine + 1.5 L-histidine + 3.1 L-aspartate + 2.5 L-methionine + 5.6 L-threonine + 5.1 L-serine + 9.2 glycine => 100 PROT + 430.6 ADP + 430.6 phosphate | cytoplasm | - | - | -

Subsystem: Biomass synthesis